AGORA2 Staphylococcus aureus M1188: Unassigned
Organism: Staphylococcus aureus M1188
5 reactions and 4 genes.

- ATP + H+ + Propionate → Propinol adenylate + Diphosphate in the cytosol. Propanoate:CoA ligase (AMP-forming) irreversible, encoded by U71_RS10300.
- Propinol adenylate + CoA ⇌ AMP + H+ + Propanoyl-CoA in the cytosol. Propinol Adenylate:Coa Ligase (AMP-Forming) Ec:6.2.1.17 Ec:6.2.1.1, encoded by U71_RS10300.
- ATP + D-glycerate → 3-Phospho-D-glycerate + ADP + H+ in the cytosol. ATP:(R)-Glycerate 3-Phosphotransferase Ec:2.7.1.31, encoded by U71_RS13805 or U71_RS05215.
- Isocitrate + NADP+ ⇌ oxalatosuccinate(3-) + H+ + NADPH in the cytosol. Isocitrate:NADP+ Oxidoreductase (Decarboxylating) Ec:1.1.1.42, encoded by U71_RS10110.
- oxalatosuccinate(3-) + H+ → 2-Oxoglutarate + CO2 in the cytosol. Oxalosuccinate:NADP+ Oxidoreductase (Decarboxylating) Ec:1.1.1.42, encoded by U71_RS10110.